Inositol phosphate metabolism in an organism or community that the file does not name
Subsystem of Glutamicibacter_sp_S15_bc15_testmultiplegenomes (TheMEMOLab/SalmonMicrobialGenomeAtlas_SMGA), a genome-scale metabolic model of an organism or community that the file does not name. It holds 9 reactions and 17 genes.

1. 5-deoxy-glucuronate isomerase (EC 5.3.1.-) (5DGCLURI)
   5-Deoxy glucuronic acid ⇌ 2-deoxy-5-keto-D-gluconic acid  (cytosol)
   Genes: Glutamicibacter_sp._S15_bc15__testmultiplegenomes.RAST.CDS.414

2. 2-Deoxy-5-Keto-D-gluconate kinase (D5KGK), EC 2.7.1.92
   ATP + 2-deoxy-5-keto-D-gluconic acid → ADP + 6-phosphonato-5-dehydro-2-deoxy-D-gluconate(3-) + proton  (cytosol)
   Genes: Glutamicibacter_sp._S15_bc15__testmultiplegenomes.RAST.CDS.427 or Glutamicibacter_sp._S15_bc15__testmultiplegenomes.RAST.CDS.426

3. 2-Deoxy-5-keto-D-gluconate 6-phosphate aldolase (D5KGPA), EC 4.1.2.29
   6-phosphonato-5-dehydro-2-deoxy-D-gluconate(3-) → Dihydroxyacetone phosphate + 3-oxopropanoate  (cytosol)
   Genes: Glutamicibacter_sp._S15_bc15__testmultiplegenomes.RAST.CDS.425

4. Myo-inositol-1-phosphate isomerase (MI1PI)
   1D-myo-inositol 1-phosphate(2-) ⇌ D-Glucose 6-phosphate  (cytosol)
   Genes: Glutamicibacter_sp._S15_bc15__testmultiplegenomes.RAST.CDS.488

5. Myo-Inositol 1-Phosphatase (MI1PP), EC 3.1.3.25
   Water + 1D-myo-inositol 1-phosphate(2-) → myo-inositol + hydrogenphosphate  (cytosol)
   Genes: Glutamicibacter_sp._S15_bc15__testmultiplegenomes.RAST.CDS.1126 or Glutamicibacter_sp._S15_bc15__testmultiplegenomes.RAST.CDS.1392

6. inositol 2 dehydrogenase (INS2D), EC 1.1.1.18
   myo-inositol + Nicotinamide adenine dinucleotide → 2-Inosose + proton + Nicotinamide adenine dinucleotide - reduced  (cytosol)
   Genes: (Glutamicibacter_sp._S15_bc15__testmultiplegenomes.RAST.CDS.3642 or Glutamicibacter_sp._S15_bc15__testmultiplegenomes.RAST.CDS.417 or Glutamicibacter_sp._S15_bc15__testmultiplegenomes.RAST.CDS.430 or Glutamicibacter_sp._S15_bc15__testmultiplegenomes.RAST.CDS.416 or Glutamicibacter_sp._S15_bc15__testmultiplegenomes.RAST.CDS.407 or Glutamicibacter_sp._S15_bc15__testmultiplegenomes.RAST.CDS.412 or Glutamicibacter_sp._S15_bc15__testmultiplegenomes.RAST.CDS.421 or Glutamicibacter_sp._S15_bc15__testmultiplegenomes.RAST.CDS.429) or Glutamicibacter_sp._S15_bc15__testmultiplegenomes.RAST.CDS.3714 or (Glutamicibacter_sp._S15_bc15__testmultiplegenomes.RAST.CDS.430 or Glutamicibacter_sp._S15_bc15__testmultiplegenomes.RAST.CDS.416 or Glutamicibacter_sp._S15_bc15__testmultiplegenomes.RAST.CDS.407 or Glutamicibacter_sp._S15_bc15__testmultiplegenomes.RAST.CDS.412 or Glutamicibacter_sp._S15_bc15__testmultiplegenomes.RAST.CDS.3642 or Glutamicibacter_sp._S15_bc15__testmultiplegenomes.RAST.CDS.417 or Glutamicibacter_sp._S15_bc15__testmultiplegenomes.RAST.CDS.429 or Glutamicibacter_sp._S15_bc15__testmultiplegenomes.RAST.CDS.421)

7. 2-Inosose dehydratase (2INSD), EC 4.2.1.44
   2-Inosose → D-2,3-Diketo 4-deoxy-epi-inositol + Water  (cytosol)
   Genes: Glutamicibacter_sp._S15_bc15__testmultiplegenomes.RAST.CDS.422

8. Myo-Inositol 3-Phosphatase (MI3PP), EC 3.1.3.25
   Water + 1D-myo-inositol 3-phosphate(2-) → myo-inositol + hydrogenphosphate  (cytosol)
   Genes: Glutamicibacter_sp._S15_bc15__testmultiplegenomes.RAST.CDS.1126 or Glutamicibacter_sp._S15_bc15__testmultiplegenomes.RAST.CDS.1392

9. Myo-Inositol 4-Phosphatase (MI4PP), EC 3.1.3.25
   Water + 1D-myo-inositol 4-phosphate(2-) → myo-inositol + hydrogenphosphate  (cytosol)
   Genes: Glutamicibacter_sp._S15_bc15__testmultiplegenomes.RAST.CDS.1126 or Glutamicibacter_sp._S15_bc15__testmultiplegenomes.RAST.CDS.1392